Butanoate metabolism in Salmonella enterica subsp enterica serovar Enteritidis str 561362 1 1
Subsystem of AGORA2 Salmonella enterica subsp enterica serovar Enteritidis str 561362 1 1, a genome-scale metabolic model of Salmonella enterica subsp enterica serovar Enteritidis str 561362 1 1, version 2.01. It holds 10 reactions and 10 genes.

1. (S)-3-Hydroxybutanoyl-coa[c] 3-epimerase, EC 5.1.2.3
   (S)-3-hydroxybutanoyl-CoA(4-) <-> (R)-3-hydroxybutanoyl-CoA(4-)  (cytosol)
   Genes: SEEE6211_RS31360 or SEEE6211_RS37855

2. (R)-3-Hydroxybutanoate:NAD+ oxidoreductase, EC 1.1.1.30
   (R)-3-hydroxybutyrate + Nicotinamide adenine dinucleotide <-> Acetoacetate + proton + Nicotinamide adenine dinucleotide - reduced  (cytosol)
   Genes: SEEE6211_RS35270

3. Acetyl-CoA:acetoacetyl-CoA transferase, reversible, EC 2.8.3.8
   Acetoacetyl-CoA + Acetate <-> Acetoacetate + Acetyl-CoA  (cytosol)
   Genes: SEEE6211_RS29025 and SEEE6211_RS29025

4. acetyl-CoA: 4-hydroxybutanoate CoA transferase, EC 2.8.3.-
   4-Hydroxybutanoate + Acetyl-CoA <-> 4-Hydroxybutyryl-CoA + Acetate  (cytosol)
   Genes: SEEE6211_RS36295

5. Acetyl-CoA:butyrate-CoA transferase, reversible, EC 2.8.3.8
   Acetate + Butanoyl-CoA <-> Acetyl-CoA + Butyrate  (cytosol)
   Genes: SEEE6211_RS29025 and SEEE6211_RS29025

6. glutaryl-CoA dehydrogenase, EC 1.3.8.6
   Flavin adenine dinucleotide oxidized + glutaryl-CoA(5-) + proton -> crotonoyl-CoA(4-) + Carbon dioxide + Flavin adenine dinucleotide reduced  (cytosol)

7. acyl-CoA dehydrogenase (butanoyl-CoA), EC 1.3.8.1
   crotonoyl-CoA(4-) + proton + Nicotinamide adenine dinucleotide - reduced <-> Butanoyl-CoA + Nicotinamide adenine dinucleotide  (cytosol)
   Genes: SEEE6211_RS46290

8. Hydroxymethylglutaryl-CoA lyase, EC 4.1.3.4
   Hydroxymethylglutaryl-CoA -> Acetoacetate + Acetyl-CoA  (cytosol)
   Genes: SEEE6211_RS36305

9. succinate-semialdehyde dehydrogenase (NAD), reversible, EC 1.2.1.16, 1.2.1.24
   Water + Nicotinamide adenine dinucleotide + Succinic semialdehyde <-> 2 proton + Nicotinamide adenine dinucleotide - reduced + Succinate  (cytosol)
   Genes: SEEE6211_RS40080 or SEEE6211_RS41065

10. succinate-semialdehyde dehydrogenase (NADP), reversible, EC 1.2.1.16
   Water + Nicotinamide adenine dinucleotide phosphate + Succinic semialdehyde <-> 2 proton + Nicotinamide adenine dinucleotide phosphate - reduced + Succinate  (cytosol)
   Genes: SEEE6211_RS42785

Genes: SEEE6211_RS31360, SEEE6211_RS37855, SEEE6211_RS29025, SEEE6211_RS36295, SEEE6211_RS46290, SEEE6211_RS35270, SEEE6211_RS36305, SEEE6211_RS40080, SEEE6211_RS41065, SEEE6211_RS42785